LLm1 (Chrats-Melkonian/mi_cheese): ATP-driven transport
Organism: an organism or community that the file does not name
5 reactions and 6 genes.
The model file names no subsystems; reactions are grouped by the subsystem or pathway that their identifiers have in BiGG, VMH, KEGG or MetaCyc, so a group may be only a fragment of its pathway.

- ATP [cytosol] + H2O [cytosol] + L-Arginine [extracellular space] → ADP [cytosol] + L-Arginine [cytosol] + H+ [cytosol] + Phosphate [cytosol]. L-arginine transport via ABC system (EC 3.6.3.21), encoded by CHCC10675_ID_32_13 or CHCC10675_ID_76_17.
- ATP [cytosol] + H2O [cytosol] + Glycine [extracellular space] → ADP [cytosol] + Glycine [cytosol] + H+ [cytosol] + Phosphate [cytosol]. Glycine transport via ABC system, encoded by CHCC10675_ID_16_13.
- ATP [cytosol] + H2O [cytosol] + L-Lysine [extracellular space] → ADP [cytosol] + H+ [cytosol] + L-Lysine [cytosol] + Phosphate [cytosol]. L-lysine transport via ABC system (EC 3.6.3.21), encoded by CHCC10675_ID_32_13 or CHCC10675_ID_59_1.
- ATP [cytosol] + H2O [cytosol] + L-Serine [extracellular space] → ADP [cytosol] + H+ [cytosol] + Phosphate [cytosol] + L-Serine [cytosol]. L-serine transport via ABC system, encoded by CHCC10675_ID_16_13.
- ATP [cytosol] + H2O [cytosol] + L-Threonine [extracellular space] → ADP [cytosol] + H+ [cytosol] + Phosphate [cytosol] + L-Threonine [cytosol]. L-threonine transport via ABC system, encoded by CHCC10675_ID_28_21 and CHCC10675_ID_32_67.